# De Novo Triacylglycerol Biosynthesis TG(14:0/18:0/24:1(15Z)) (SMP0016289, PW017164)

Organism: Homo sapiens
Category: Metabolic

## Steps
1. NADH + Dihydroxyacetone phosphate + Hydrogen Ion => NAD + Glycerol 3-phosphate; enzyme: Glycerol-3-phosphate dehydrogenase [NAD(+)], cytoplasmic (GPD1)
2. Tetradecanoyl-CoA + Glycerol 3-phosphate => Coenzyme A + LPA(14:0/0:0); enzyme: Glycerol-3-phosphate acyltransferase 1, mitochondrial (GPAM)
3. Stearoyl-CoA + LPA(14:0/0:0) => Coenzyme A + PA(14:0/18:0); enzyme: 1-acyl-sn-glycerol-3-phosphate acyltransferase alpha (AGPAT1)
4. Water + PA(14:0/18:0) => DG(14:0/18:0/0:0) + Phosphate; enzyme: Phosphatidate phosphatase LPIN1 (LPIN1)
5. Nervonoyl-CoA + DG(14:0/18:0/0:0) => Coenzyme A + TG(14:0/18:0/24:1(15Z)); enzyme: Diacylglycerol O-acyltransferase 1 (DGAT1)

## Linked pathways
Glycolysis via Dihydroxyacetone phosphate

## Proteins
Glycerol-3-phosphate acyltransferase 1, mitochondrial (GPAM, Q9HCL2); Glycerol-3-phosphate dehydrogenase [NAD(+)], cytoplasmic (GPD1, P21695); 1-acyl-sn-glycerol-3-phosphate acyltransferase alpha (AGPAT1, Q99943); Diacylglycerol O-acyltransferase 1 (DGAT1, O75907); Phosphatidate phosphatase LPIN1 (LPIN1, Q14693)

## Metabolites
Coenzyme A; DG(14:0/18:0/0:0); Dihydroxyacetone phosphate; Glycerol 3-phosphate; Hydrogen Ion; LPA(14:0/0:0); NAD; NADH; Nervonoyl-CoA; PA(14:0/18:0); Phosphate; Stearoyl-CoA; TG(14:0/18:0/24:1(15Z)); Tetradecanoyl-CoA; Water

## Summary
A triglyceride (TG, triacylglycerol, TAG, or triacylglyceride) is an ester derived from glycerol and three fatty acids. Triglycerides are the main constituents of body fat in humans and other animals, as well as vegetable fat. They are also present in the blood to enable the bidirectional transference of adipose fat and blood glucose from the liver, and are a major component of human skin oils. (Wikipedia) De novo biosynthesis of triglycerides is also known as the phosphatidic acid pathway, and it is mainly associated with the liver and adipose tissue. All membrane-localized enzymes are coloured dark green in the image. First, dihydroxyacetone phosphate (or glycerone phosphate) from glycolysis is used by the cytosolic enzyme glycerol-3-phosphate dehydrogenase [NAD(+)] to synthesize sn-glycerol 3-phosphate. Second, the mitochondrial outer membrane enzyme glycerol-3-phosphate acyltransferase esterifies an acyl-group to the sn-1 position of sn-glycerol 3-phosphate to form 1-acyl-sn-glycerol 3-phosphate (lysophosphatidic acid or LPA). The next three steps are localized to the endoplasmic reticulum membrane. The enzyme 1-acyl-sn-glycerol-3-phosphate acyltransferase converts LPA into phosphatidic acid (1,2-diacyl-sn-glycerol 3-phosphate) by esterifying an acyl-group to the sn-2 position of the glycerol backbone. Next, magnesium-dependent phosphatidate phosphatase catalyzes the conversion of phosphatidic acid into diacylglycerol. Last, the enzyme diacylglycerol O-acyltransferase synthesizes triacylglycerol from diacylglycerol and a fatty acyl-CoA.

## References
PMID 18238778, PMID 21873652, PMID 16214399, PMID 8944226, PMID 24549054, PMID 7772607, PMID 14702039, PMID 17974005